Cardiolipin Biosynthesis CL(18:2(9Z,12Z)/18:2(9Z,12Z)/16:1(9Z)/22:6(4Z,7Z,10Z,13Z,16Z,19Z)) (SMP0217646)

Organism: Homo sapiens
Category: Metabolite Pathway / Metabolic

Description:
Cardiolipin (CL) is an important component of the inner mitochondrial membrane where it constitutes about 20% of the total lipid composition. It is essential for the optimal function of numerous enzymes that are involved in mitochondrial energy metabolism (Wikipedia). Cardiolipin biosynthesis occurs mainly in the mitochondria, but there also exists an alternative synthesis route for CDP-diacylglycerol that takes place in the endoplasmic reticulum. This second route may supplement this pathway. All membrane-localized enzymes are coloured dark green in the image. First, dihydroxyacetone phosphate (or glycerone phosphate) from glycolysis is used by the cytosolic enzyme glycerol-3-phosphate dehydrogenase [NAD(+)] to synthesize sn-glycerol 3-phosphate. Second, the mitochondrial outer membrane enzyme glycerol-3-phosphate acyltransferase esterifies an acyl-group to the sn-1 position of sn-glycerol 3-phosphate to form 1-acyl-sn-glycerol 3-phosphate (lysophosphatidic acid or LPA). Third, the enzyme 1-acyl-sn-glycerol-3-phosphate acyltransferase converts LPA into phosphatidic acid (PA or 1,2-diacyl-sn-glycerol 3-phosphate) by esterifying an acyl-group to the sn-2 position of the glycerol backbone. PA is then transferred to the inner mitochondrial membrane to continue cardiolipin synthesis. Fourth, magnesium-dependent phosphatidate cytidylyltransferase catalyzes the conversion of PA into CDP-diacylglycerol. Fifth, CDP-diacylglycerol--glycerol-3-phosphate 3-phosphatidyltransferase synthesizes phosphatidylglycerophosphate (PGP). Sixth, phosphatidylglycerophosphatase and protein-tyrosine phosphatase dephosphorylates PGP to form phosphatidylglycerol (PG). Last, cardiolipin synthase catalyzes the synthesis of cardiolipin by transferring a phosphatidyl group from a second CDP-diacylglycerol to PG. It requires a divalent metal cation cofactor.

References:
PMID 16678169, PMID 21173190, PMID 22409430, PMID 16460752, PMID 24549054, PMID 7772607, PMID 14702039, PMID 17974005